Glyoxylate and dicarboxylate metabolism - Burkholderia pseudomallei MSHR305
KEGG pathway bpse00630
Organism: Burkholderia pseudomallei MSHR305 (Prokaryotes > Bacteria > Betaproteobacteria > Burkholderia)
Derived from the reference map by orthology, which does not show that the pathway is active here.
Class: Metabolism > Carbohydrate metabolism

Glyoxylate cycle (module M00012, complete in this genome):
1. Acetyl-CoA + Oxaloacetate <=> Citrate. Citrate + CoA <=> Acetyl-CoA + H2O + Oxaloacetate (R00351, EC 2.3.3.1, 2.3.3.5). Catalysed by citrate synthase: BDL_1136, gltA (BDL_5069); 2-methylcitrate synthase: BDL_6099.
2. Citrate <=> cis-Aconitate. Citrate <=> cis-Aconitate + H2O (R01325, EC 4.2.1.3). Catalysed by aconitate hydratase A / 2-methylisocitrate dehydratase: acnA (BDL_5080).
3. cis-Aconitate <=> Isocitrate. Isocitrate <=> cis-Aconitate + H2O (R01900, EC 4.2.1.3). Catalysed by aconitate hydratase A / 2-methylisocitrate dehydratase: acnA.
4. Isocitrate => Glyoxylate. Isocitrate <=> Succinate + Glyoxylate (R00479, EC 4.1.3.1). Catalysed by isocitrate/methylisocitrate lyase: aceA (BDL_3360).
5. Acetyl-CoA + Glyoxylate <=> (S)-Malate. (S)-Malate + CoA <=> Acetyl-CoA + H2O + Glyoxylate (R00472, EC 2.3.3.9). Catalysed by malate synthase: aceB (BDL_3356).
6. (S)-Malate <=> Oxaloacetate. (S)-Malate + NAD+ <=> Oxaloacetate + NADH + H+ (R00342, EC 1.1.1.37). Catalysed by malate dehydrogenase: mdh (BDL_5076).

Further reactions:
Acetyl-CoA => Acetoacetyl-CoA. 2 Acetyl-CoA <=> CoA + Acetoacetyl-CoA (R00238, EC 2.3.1.9). Catalysed by acetyl-CoA C-acetyltransferase: BDL_1611, BDL_1882, BDL_82, BDL_88.
Acetoacetyl-CoA => (R)-3-Hydroxybutanoyl-CoA. (R)-3-Hydroxybutanoyl-CoA + NADP+ <=> Acetoacetyl-CoA + NADPH + H+ (R01977, EC 1.1.1.36). Catalysed by acetoacetyl-CoA reductase: phbB (BDL_5321), phbB-1 (BDL_83).
2-Phosphoglycolate => Glycolate. 2-Phosphoglycolate + H2O <=> Glycolate + Orthophosphate (R01334, EC 3.1.3.18). Catalysed by phosphoglycolate phosphatase: gph (BDL_2366), BDL_2991.
Glycolate + Oxygen <=> Glyoxylate + Hydrogen peroxide (R00475, EC 1.1.3.15). Catalysed by glycolate dehydrogenase FAD-linked subunit: BDL_2601; glycolate dehydrogenase FAD-binding subunit: BDL_2600; glycolate dehydrogenase iron-sulfur subunit: BDL_2599.
Hydrogen peroxide => Oxygen. 2 Hydrogen peroxide <=> Oxygen + 2 H2O (R00009, EC 1.11.1.6). Catalysed by catalase: BDL_1872, BDL_4287, BDL_5686.
Glyoxylate + L-Glutamate => 2-Oxoglutarate + Glycine. Glycine + 2-Oxoglutarate <=> Glyoxylate + L-Glutamate (R00372, EC 2.6.1.-). Catalysed by 2-aminoadipate transaminase: BDL_4774, BDL_950.
Glyoxylate => Glycine. L-Alanine + Glyoxylate <=> Pyruvate + Glycine (R00369, EC 2.6.1.-). Catalysed by 2-aminoadipate transaminase: BDL_4774, BDL_950.
Glycine => L-Serine. 5,10-Methylenetetrahydrofolate + Glycine + H2O <=> Tetrahydrofolate + L-Serine (R00945, EC 2.1.2.1). Catalysed by glycine hydroxymethyltransferase: BDL_2688, glyA2 (BDL_3775).
Hydroxypyruvate => D-Glycerate. D-Glycerate + NAD+ <=> Hydroxypyruvate + NADH + H+ (R01388, EC 1.1.1.81). Catalysed by glyoxylate/hydroxypyruvate/2-ketogluconate reductase: ghrB (BDL_126), BDL_2982; glyoxylate/hydroxypyruvate reductase: BDL_1647.
Hydroxypyruvate => D-Glycerate. D-Glycerate + NADP+ <=> Hydroxypyruvate + NADPH + H+ (R01392, EC 1.1.1.79, 1.1.1.81). Catalysed by glyoxylate/hydroxypyruvate/2-ketogluconate reductase: ghrB, BDL_2982; glyoxylate/hydroxypyruvate reductase: BDL_1647.
Glycine => Ammonia. Glycine + Tetrahydrofolate + NAD+ <=> 5,10-Methylenetetrahydrofolate + Ammonia + CO2 + NADH + H+ (R01221, EC 1.4.1.27). Catalysed by glycine cleavage system P protein (glycine dehydrogenase): gcvP (BDL_2016); dihydrolipoyl dehydrogenase: lpdA (BDL_3191), lpdA (BDL_440), lpdA (BDL_5745); glycine cleavage system T protein (aminomethyltransferase): gcvT (BDL_2018); glycine cleavage system H protein: gcvH (BDL_2017).
Glyoxylate => 2-Hydroxy-3-oxopropanoate. 2 Glyoxylate <=> 2-Hydroxy-3-oxopropanoate + CO2 (R00013, EC 4.1.1.47). Catalysed by tartronate-semialdehyde synthase: gcl (BDL_3531).
Oxalate => Formate. Oxalate <=> Formate + CO2 (R00522, EC 4.1.1.2). Catalysed by oxalate decarboxylase: oxdD (BDL_4258).
Formate <=> CO2. Formate + NAD+ <=> H+ + CO2 + NADH (R00519, EC 1.17.1.9). Catalysed by formate dehydrogenase major subunit: BDL_2906, BDL_5017, BDL_5018; formate dehydrogenase iron-sulfur subunit: BDL_2907, fdxH (BDL_5016); formate dehydrogenase subunit delta: BDL_2905; formate dehydrogenase subunit gamma: BDL_2908, BDL_5015.
Glycolate <=> Glyoxylate. Glycolate + NADP+ <=> Glyoxylate + NADPH + H+ (R00465, EC 1.1.1.79). Catalysed by glyoxylate/hydroxypyruvate/2-ketogluconate reductase: ghrB, BDL_2982; glyoxylate/hydroxypyruvate reductase: BDL_1647.
Glycolate => Glyoxylate. Glycolate + Acceptor <=> Glyoxylate + Reduced acceptor (R00476, EC 1.1.99.14). Catalysed by glycolate dehydrogenase FAD-linked subunit: BDL_2601; glycolate dehydrogenase FAD-binding subunit: BDL_2600; glycolate dehydrogenase iron-sulfur subunit: BDL_2599.
L-Glutamate => L-Glutamine. ATP + L-Glutamate + Ammonia <=> ADP + Orthophosphate + L-Glutamine (R00253, EC 6.3.1.2). Catalysed by glutamine synthetase: BDL_3154, glnA (BDL_3171), BDL_3697.
Hydroxypyruvate <=> 2-Hydroxy-3-oxopropanoate (R01394, EC 5.3.1.22). Catalysed by hydroxypyruvate isomerase: hyi (BDL_3530).
D-Glycerate <=> 2-Hydroxy-3-oxopropanoate. D-Glycerate + NAD+ <=> 2-Hydroxy-3-oxopropanoate + NADH + H+ (R01745, EC 1.1.1.60). Catalysed by 2-hydroxy-3-oxopropionate reductase: BDL_3528.
D-Glycerate <=> 2-Hydroxy-3-oxopropanoate. D-Glycerate + NADP+ <=> 2-Hydroxy-3-oxopropanoate + NADPH + H+ (R01747, EC 1.1.1.60). Catalysed by 2-hydroxy-3-oxopropionate reductase: BDL_3528.
D-Glycerate => 2-Phospho-D-glycerate. D-Glycerate + ATP <=> 2-Phospho-D-glycerate + ADP (R08572, EC 2.7.1.165). Catalysed by glycerate 2-kinase: BDL_3477, BDL_6015.
Acetate => Acetyl-CoA. ATP + Acetate + CoA <=> AMP + Diphosphate + Acetyl-CoA (R00235, EC 6.2.1.1). Catalysed by acetyl-CoA synthetase: acs (BDL_3615), BDL_3845, BDL_634.
4-Hydroxy-2-oxoglutarate <=> Pyruvate + Glyoxylate (R00470, EC 4.1.3.42). Catalysed by 2-dehydro-3-deoxyphosphogluconate aldolase / (4S)-4-hydroxy-2-oxoglutarate aldolase: eda (BDL_2509).
N-Formylderivatives => Formate. N-Formyl-L-glutamate + H2O <=> Formate + L-Glutamate (R00525, EC 3.5.1.68). Catalysed by N-formylglutamate deformylase: hutG (BDL_3151).
N-Formylderivatives => Formate. 10-Formyltetrahydrofolate + H2O <=> Formate + Tetrahydrofolate (R00944, EC 3.5.1.10). Catalysed by formyltetrahydrofolate deformylase: purU (BDL_1434), purU (BDL_3786).
N-Formylderivatives => Formate. L-Formylkynurenine + H2O <=> Formate + L-Kynurenine (R01959, EC 3.5.1.9). Catalysed by arylformamidase: kynB (BDL_1178).
meso-Tartaric acid <=> 2-Hydroxy-3-oxosuccinate. meso-Tartaric acid + NAD+ <=> 2-Hydroxy-3-oxosuccinate + NADH + H+ (R02545, EC 1.1.1.93). Catalysed by tartrate dehydrogenase/decarboxylase / D-malate dehydrogenase: BDL_5842.
(R,R)-Tartaric acid <=> 2-Hydroxy-3-oxosuccinate. (R,R)-Tartaric acid + NAD+ <=> 2-Hydroxy-3-oxosuccinate + NADH + H+ (R06180, EC 1.1.1.93). Catalysed by tartrate dehydrogenase/decarboxylase / D-malate dehydrogenase: BDL_5842.

Compounds on the reference map, across all species:
Oxygen; CO2; Ammonia; Pyruvate; Acetyl-CoA; L-Glutamate; 2-Oxoglutarate; Hydrogen peroxide; Acetate; Oxaloacetate; Glycine; Succinate; Glyoxylate; L-Aspartate; Formate; L-Glutamine; L-Serine; Succinyl-CoA; Propanoyl-CoA; Glycerone phosphate; Butanoyl-CoA; (S)-Malate; Citrate; Glycolate; Hydroxypyruvate; 3-Phospho-D-glycerate; Oxalate; D-Glycerate; Glycolaldehyde; Isocitrate; Oxalyl-CoA; Acetoacetyl-CoA; cis-Aconitate; meso-Tartaric acid; 2-Phospho-D-glycerate; (S)-Methylmalonyl-CoA; Formyl-CoA; Crotonoyl-CoA; Pentanoyl-CoA; (R,R)-Tartaric acid; Dihydroxyfumarate; 2-Phosphoglycolate; 4-Hydroxy-2-oxoglutarate; 2-Hydroxy-3-oxopropanoate; D-Ribulose 1,5-bisphosphate; (R)-Methylmalonyl-CoA; Ethylene glycol; Mesaconate; 3-Ethylmalate; 3-Oxalomalate; 3-Propylmalate; Formyl phosphate; 2-Hydroxy-3-oxoadipate; 2-Hydroxy-3-oxosuccinate; trans-2,3-Epoxysuccinate; (R)-3-Hydroxybutanoyl-CoA; L-threo-3-Methylaspartate; L-Malyl-CoA; Iminoaspartate; L-erythro-3-Methylmalyl-CoA; 2-Methylfumaryl-CoA; N-Formylderivatives; (2S)-Ethylmalonyl-CoA; (2S)-Methylsuccinyl-CoA; D-erythro-3-Hydroxyaspartate; (2R)-Ethylmalonyl-CoA; D-Ribulose 1-phosphate

Modules complete in this genome:
Glyoxylate cycle (M00012)
Glycine cleavage system (M00621)

Related pathways:
Glycolysis / Gluconeogenesis; Citrate cycle (TCA cycle); Pentose phosphate pathway; Ascorbate and aldarate metabolism; Fatty acid degradation; Purine metabolism; Alanine, aspartate and glutamate metabolism; Glycine, serine and threonine metabolism; Cysteine and methionine metabolism; Pyruvate metabolism; Carbon fixation by Calvin cycle; Vitamin B6 metabolism; Nitrogen metabolism
